# Cardiolipin Biosynthesis CL(16:1(9Z)/18:1(11Z)/18:2(9Z,12Z)/18:1(9Z)) (SMP0069115, PW070128)

Organism: Mus musculus
Category: Metabolic

## Summary
Cardiolipin (CL) is an important component of the inner mitochondrial membrane where it constitutes about 20% of the total lipid composition. It is essential for the optimal function of numerous enzymes that are involved in mitochondrial energy metabolism (Wikipedia). Cardiolipin biosynthesis occurs mainly in the mitochondria, but there also exists an alternative synthesis route for CDP-diacylglycerol that takes place in the endoplasmic reticulum. This second route may supplement this pathway. All membrane-localized enzymes are coloured dark green in the image. First, dihydroxyacetone phosphate (or glycerone phosphate) from glycolysis is used by the cytosolic enzyme glycerol-3-phosphate dehydrogenase [NAD(+)] to synthesize sn-glycerol 3-phosphate. Second, the mitochondrial outer membrane enzyme glycerol-3-phosphate acyltransferase esterifies an acyl-group to the sn-1 position of sn-glycerol 3-phosphate to form 1-acyl-sn-glycerol 3-phosphate (lysophosphatidic acid or LPA). Third, the enzyme 1-acyl-sn-glycerol-3-phosphate acyltransferase converts LPA into phosphatidic acid (PA or 1,2-diacyl-sn-glycerol 3-phosphate) by esterifying an acyl-group to the sn-2 position of the glycerol backbone. PA is then transferred to the inner mitochondrial membrane to continue cardiolipin synthesis. Fourth, magnesium-dependent phosphatidate cytidylyltransferase catalyzes the conversion of PA into CDP-diacylglycerol. Fifth, CDP-diacylglycerol--glycerol-3-phosphate 3-phosphatidyltransferase synthesizes phosphatidylglycerophosphate (PGP). Sixth, phosphatidylglycerophosphatase and protein-tyrosine phosphatase dephosphorylates PGP to form phosphatidylglycerol (PG). Last, cardiolipin synthase catalyzes the synthesis of cardiolipin by transferring a phosphatidyl group from a second CDP-diacylglycerol to PG. It requires a divalent metal cation cofactor.

## Reactions and transport
1. NADH + Dihydroxyacetone phosphate + Hydrogen Ion => NAD + Glycerol 3-phosphate; catalyst: Glycerol-3-phosphate dehydrogenase [NAD(+)], cytoplasmic (Gpd1)
2. Palmitoleyl-CoA + Glycerol 3-phosphate => Coenzyme A + LPA(16:1(9Z)/0:0); catalyst: Glycerol-3-phosphate acyltransferase 1, mitochondrial (Gpam)
3. LPA(16:1(9Z)/0:0) + cis-Vaccenoyl-CoA => Coenzyme A + PA(16:1(9Z)/18:1(11Z)); catalyst: 1-acyl-sn-glycerol-3-phosphate acyltransferase epsilon (Agpat5)
4. Transport: PA(16:1(9Z)/18:1(11Z)) [Mitochondrial Outer Membrane] => PA(16:1(9Z)/18:1(11Z)) [Mitochondrial Inner Membrane]
5. PA(16:1(9Z)/18:1(11Z)) + Cytidine triphosphate => CDP-DG(16:1(9Z)/18:1(11Z)) + Pyrophosphate; catalyst: Phosphatidate cytidylyltransferase 2 (Cds2); EC 2.7.7.41
6. CDP-DG(16:1(9Z)/18:1(11Z)) + Glycerol 3-phosphate => Cytidine monophosphate + PGP(16:1(9Z)/18:1(11Z)); catalyst: CDP-diacylglycerol--glycerol-3-phosphate 3-phosphatidyltransferase, mitochondrial (Pgs1); EC 2.7.8.5
7. Water + PGP(16:1(9Z)/18:1(11Z)) => PG(16:1(9Z)/18:1(11Z)) + Phosphate; catalyst: Phosphatidylglycerophosphatase and protein-tyrosine phosphatase 1 (Ptpmt1)
8. CDP-DG(18:2(9Z,12Z)/18:1(9Z)) + PG(16:1(9Z)/18:1(11Z)) => Cytidine monophosphate + CL(16:1(9Z)/18:1(11Z)/18:2(9Z,12Z)/18:1(9Z)); catalyst: Cardiolipin synthase (CMP-forming) (Crls1)

## Linked pathways
Glycolysis via Dihydroxyacetone phosphate

## Proteins
Glycerol-3-phosphate acyltransferase 1, mitochondrial (Gpam, Q61586); Phosphatidylglycerophosphatase and protein-tyrosine phosphatase 1 (Ptpmt1, Q66GT5); CDP-diacylglycerol--glycerol-3-phosphate 3-phosphatidyltransferase, mitochondrial (Pgs1, Q8BHF7); Phosphatidate cytidylyltransferase 2 (Cds2, Q99L43); 1-acyl-sn-glycerol-3-phosphate acyltransferase epsilon (Agpat5, Q9D1E8); Cardiolipin synthase (CMP-forming) (Crls1, Q80ZM8); Glycerol-3-phosphate dehydrogenase [NAD(+)], cytoplasmic (Gpd1, P13707)

## Metabolites
CDP-DG(16:1(9Z)/18:1(11Z)); CDP-DG(18:2(9Z,12Z)/18:1(9Z)); CL(16:1(9Z)/18:1(11Z)/18:2(9Z,12Z)/18:1(9Z)); Coenzyme A; Cytidine monophosphate; Cytidine triphosphate; Dihydroxyacetone phosphate; Glycerol 3-phosphate; Hydrogen Ion; LPA(16:1(9Z)/0:0); NAD; NADH; PA(16:1(9Z)/18:1(11Z)); PG(16:1(9Z)/18:1(11Z)); PGP(16:1(9Z)/18:1(11Z)); Palmitoleyl-CoA; Phosphate; Pyrophosphate; Water; cis-Vaccenoyl-CoA